Gut microbiome atlas model msp_0904: Ascorbate and aldarate metabolism
Organism: Ruminococcaceae bacterium UBA5891 (metagenomic species pangenome msp_0904)
4 reactions.
The model file names no subsystems; reactions are grouped by the subsystem or pathway that their identifiers have in BiGG, VMH, KEGG or MetaCyc, so a group may be only a fragment of its pathway.

1. 5-Dehydro-4-deoxy-D-glucarate tartronate-semialdehyde-lyase (rxn01990), EC 4.1.2.20
   5-Dehydro-4-deoxy-D-glucarate <-> Pyruvate + Tartronate semialdehyde  (cytosol)

2. rxn02346, EC 4.1.2.20
   Pyruvate + Tartronate semialdehyde <-> 2-Dehydro-3-deoxy-D-glucarate  (cytosol)

3. rxn07489, EC 3.1.3.-
   H2O + L-Galactose 1-phosphate -> Phosphate + H+ + L-Galactose  (cytosol)

4. L-ascorbate 6-phosphate lactonase (rxn07492), EC 3.1.1.-
   H2O + L-Ascorbate 6-phosphate -> 3-keto-L-gulonate-6-phosphate  (cytosol)